One subsystem of AGORA2 Acinetobacter junii CIP 107470, a genome-scale metabolic model of Acinetobacter junii CIP 107470, version 2.01: 9 reactions and 8 genes.

1. Ferrochelatase, Cytosol
   Fe2+ + Protoporphyrin => 2 proton + Protoheme  (cytosol)
   Genes: F953_RS16490
   MetaNetX MNXR70157

2. Heme O synthase, EC 2.5.1.-
   Farnesyl diphosphate + Water + Protoheme => Heme O + Diphosphate  (cytosol)
   Genes: F953_RS09185
   MetaNetX MNXR83103

3. glutamate-1-semialdehyde aminotransferase, EC 5.4.3.8
   L-Glutamate 1-semialdehyde <=> 5-Amino-4-oxopentanoate  (cytosol)
   Genes: F953_RS10010
   MetaNetX MNXR2422

4. Porphobilinogen Synthase, EC 4.2.1.24
   2 5-Amino-4-oxopentanoate => 2 Water + proton + Porphobilinogen  (cytosol)
   Genes: F953_RS12670
   Rhea 24067; KEGG R00036; MetaNetX MNXR103095

5. Hydroxymethylbilane Synthase, EC 2.5.1.61, 4.3.1.8
   Water + 4 Porphobilinogen => Hydroxymethylbilane + 4 Ammonium  (cytosol)
   Genes: F953_RS17125
   Rhea 13188; KEGG R00084; MetaNetX MNXR100658

6. Uroporphyrinogen-Iii Synthase, EC 4.2.1.75
   Hydroxymethylbilane => Water + Uroporphyrinogen III  (cytosol)
   Genes: F953_RS17120
   KEGG R03165; MetaNetX MNXR105139

7. Uroporphyrinogen Decarboxylase (Uroporphyrinogen Iii), EC 4.1.1.37
   4 proton + Uroporphyrinogen III => 4 Carbon dioxide + Coproporphyrinogen III  (cytosol)
   Genes: F953_RS09620
   KEGG R03197; MetaNetX MNXR105140

8. Coproporphyrinogen Oxidase (O2 Required), EC 1.3.3.3
   Coproporphyrinogen III + 2 proton + O2 => 2 Carbon dioxide + 2 Water + Protoporphyrinogen IX  (cytosol)
   Genes: F953_RS04815
   Rhea 18260; KEGG R03220; MetaNetX MNXR96880

9. uroporphyrinogen decarboxylase (uroporphyrinogen I), EC 4.1.1.37
   UroporphyrinogenI + 4 proton => 4 Carbon dioxide + Coproporphyrinogen I  (cytosol)
   Genes: F953_RS09620
   MetaNetX MNXR5289

Subsystem: Heme synthesis